A KEGG organism pathway
Organism: Yersinia pseudotuberculosis PB1/+ (serotype 1B) (Prokaryotes > Bacteria > Enterobacteria > Yersinia) (part 4 of 9)
Projected from a reference pathway through KEGG orthologs, so not all of it need apply to this organism.

Reaction sequence 38:
(4) Nicotinate D-ribonucleotide <=> Deamino-NAD+. ATP + Nicotinate D-ribonucleotide <=> Diphosphate + Deamino-NAD+ (R03005, EC 2.7.7.1, 2.7.7.18). Catalysed by nicotinate-nucleotide adenylyltransferase: YPTS_1157; HTH-type transcriptional regulator, transcriptional repressor of NAD biosynthesis genes: YPTS_0610.
(5) Deamino-NAD+ <=> NAD+. ATP + Deamino-NAD+ + L-Glutamine + H2O <=> AMP + Diphosphate + NAD+ + L-Glutamate (R00257, EC 6.3.5.1). Catalysed by NAD+ synthase (glutamine-hydrolysing): YPTS_2982.

Reaction sequence 39:
(1) L-Valine <=> 3-Methyl-2-oxobutanoic acid. Reaction R01214 (YPTS_0145), as in step 5 of reaction sequence 7.
(2) 3-Methyl-2-oxobutanoic acid <=> 2-Dehydropantoate. 5,10-Methylenetetrahydrofolate + 3-Methyl-2-oxobutanoic acid + H2O <=> Tetrahydrofolate + 2-Dehydropantoate (R01226, EC 2.1.2.11). Catalysed by 3-methyl-2-oxobutanoate hydroxymethyltransferase: YPTS_0761.
(3) 2-Dehydropantoate <=> (R)-Pantoate. (R)-Pantoate + NADP+ <=> 2-Dehydropantoate + NADPH + H+ (R02472, EC 1.1.1.169). Catalysed by 2-dehydropantoate 2-reductase: YPTS_0986.
(4) New starting compound: L-Aspartate <=> beta-Alanine. L-Aspartate <=> beta-Alanine + CO2 (R00489, EC 4.1.1.11). Catalysed by aspartate 1-decarboxylase: YPTS_0759.
(5) (R)-Pantoate + beta-Alanine <=> Pantothenate. ATP + (R)-Pantoate + beta-Alanine <=> AMP + Diphosphate + Pantothenate (R02473, EC 6.3.2.1). Catalysed by pantoate--beta-alanine ligase: YPTS_0760.

Reaction sequence 40:
(1) Pantothenate <=> D-4'-Phosphopantothenate. ATP + Pantothenate <=> ADP + D-4'-Phosphopantothenate (R03018, EC 2.7.1.33). Catalysed by type I pantothenate kinase: YPTS_0292.
(2) D-4'-Phosphopantothenate <=> (R)-4'-Phosphopantothenoyl-L-cysteine. CTP + D-4'-Phosphopantothenate + L-Cysteine <=> CMP + Diphosphate + (R)-4'-Phosphopantothenoyl-L-cysteine (R04231, EC 6.3.2.5). Catalysed by phosphopantothenoylcysteine decarboxylase / phosphopantothenate---cysteine ligase: YPTS_0047.
(3) (R)-4'-Phosphopantothenoyl-L-cysteine <=> Pantetheine 4'-phosphate. (R)-4'-Phosphopantothenoyl-L-cysteine <=> Pantetheine 4'-phosphate + CO2 (R03269, EC 4.1.1.36). Catalysed by phosphopantothenoylcysteine decarboxylase / phosphopantothenate---cysteine ligase: YPTS_0047.
(4) Pantetheine 4'-phosphate <=> Dephospho-CoA. ATP + Pantetheine 4'-phosphate <=> Diphosphate + Dephospho-CoA (R03035, EC 2.7.7.3). Catalysed by pantetheine-phosphate adenylyltransferase: YPTS_0052.
(5) Dephospho-CoA <=> CoA. ATP + Dephospho-CoA <=> ADP + CoA (R00130, EC 2.7.1.24). Catalysed by dephospho-CoA kinase: YPTS_0730.

Reaction sequence 41:
(1) Pimeloyl-[acyl-carrier protein] <=> 8-Amino-7-oxononanoate. Pimeloyl-[acyl-carrier protein] + L-Alanine <=> 8-Amino-7-oxononanoate + Acyl-carrier protein + CO2 (R10124, EC 2.3.1.47). Catalysed by 8-amino-7-oxononanoate synthase: YPTS_1262.
(2) New starting compound: Pimeloyl-CoA <=> 8-Amino-7-oxononanoate. Pimeloyl-CoA + L-Alanine <=> 8-Amino-7-oxononanoate + CoA + CO2 (R03210, EC 2.3.1.47). Catalysed by 8-amino-7-oxononanoate synthase: YPTS_1262.
(3) 8-Amino-7-oxononanoate <=> 7,8-Diaminononanoate. S-Adenosyl-L-methionine + 8-Amino-7-oxononanoate <=> S-Adenosyl-4-methylthio-2-oxobutanoate + 7,8-Diaminononanoate (R03231, EC 2.6.1.62). Catalysed by adenosylmethionine---8-amino-7-oxononanoate aminotransferase: YPTS_1260.
(4) 7,8-Diaminononanoate <=> Dethiobiotin. ATP + 7,8-Diaminononanoate + CO2 <=> ADP + Orthophosphate + Dethiobiotin (R03182, EC 6.3.3.3). Catalysed by dethiobiotin synthetase: YPTS_1264, YPTS_2262.
(5) Dethiobiotin <=> Biotin. Dethiobiotin + Sulfur donor + 2 S-Adenosyl-L-methionine + 2 e- + 2 H+ <=> Biotin + 2 L-Methionine + 2 5'-Deoxyadenosine (R01078, EC 2.8.1.6). Catalysed by biotin synthase: YPTS_1261.

Reaction sequence 42:
(1) 3,4-Dihydroxyphenylacetate <=> 2-Hydroxy-5-carboxymethylmuconate semialdehyde. 3,4-Dihydroxyphenylacetate + Oxygen <=> 2-Hydroxy-5-carboxymethylmuconate semialdehyde (R03303, EC 1.13.11.15). Catalysed by 3,4-dihydroxyphenylacetate 2,3-dioxygenase: YPTS_1764.
(2) 2-Hydroxy-5-carboxymethylmuconate semialdehyde <=> 5-Carboxymethyl-2-hydroxymuconate. 2-Hydroxy-5-carboxymethylmuconate semialdehyde + NAD+ + H2O <=> 5-Carboxymethyl-2-hydroxymuconate + NADH + H+ (R04418, EC 1.2.1.60). Catalysed by 5-carboxymethyl-2-hydroxymuconic-semialdehyde dehydrogenase: YPTS_1763.
(3) 5-Carboxymethyl-2-hydroxymuconate <=> 5-Carboxy-2-oxohept-3-enedioate (R04379, EC 5.3.3.10). Catalysed by 5-carboxymethyl-2-hydroxymuconate isomerase: YPTS_1765.
(4) 5-Carboxy-2-oxohept-3-enedioate <=> 2-Hydroxyhepta-2,4-dienedioate. 5-Carboxy-2-oxohept-3-enedioate <=> 2-Hydroxyhepta-2,4-dienedioate + CO2 (R04380, EC 4.1.1.68). Catalysed by 5-oxopent-3-ene-1,2,5-tricarboxylate decarboxylase / 2-hydroxyhepta-2,4-diene-1,7-dioate isomerase: YPTS_1761, YPTS_1762.
(5) 2-Hydroxyhepta-2,4-dienedioate <=> 2-Oxohept-3-enedioate. 2-Oxohept-3-enedioate <=> 2-Hydroxyhepta-2,4-dienedioate (R04134, EC 5.3.3.-). Catalysed by 5-oxopent-3-ene-1,2,5-tricarboxylate decarboxylase / 2-hydroxyhepta-2,4-diene-1,7-dioate isomerase: YPTS_1761, YPTS_1762.

Reaction sequence 43:
(1) D-Galacturonate <=> D-Tagaturonate (R01983, EC 5.3.1.12). Catalysed by glucuronate isomerase: YPTS_3663.
(2) D-Tagaturonate <=> D-Altronate. D-Altronate + NAD+ <=> D-Tagaturonate + NADH + H+ (R02555, EC 1.1.1.58). Catalysed by tagaturonate reductase: YPTS_3662.
(3) D-Altronate <=> 2-Dehydro-3-deoxy-D-gluconate. D-Altronate <=> 2-Dehydro-3-deoxy-D-gluconate + H2O (R01540, EC 4.2.1.7). Catalysed by altronate hydrolase: YPTS_3661.
(4) 2-Dehydro-3-deoxy-D-gluconate <=> 2-Dehydro-3-deoxy-6-phospho-D-gluconate. Reaction R01541 (YPTS_4045), as in step 4 of reaction sequence 35.
(5) 2-Dehydro-3-deoxy-6-phospho-D-gluconate <=> Pyruvate + D-Glyceraldehyde 3-phosphate. Reaction R05605 (YPTS_2111), as in step 5 of reaction sequence 35.

Reaction sequence 44:
(1) L-Arginine <=> N2-Succinyl-L-arginine. Succinyl-CoA + L-Arginine <=> CoA + N2-Succinyl-L-arginine (R00832, EC 2.3.1.109). Catalysed by arginine N-succinyltransferase: YPTS_2012.
(2) N2-Succinyl-L-arginine <=> N2-Succinyl-L-ornithine. N2-Succinyl-L-arginine + 2 H2O <=> N2-Succinyl-L-ornithine + CO2 + 2 Ammonia (R04189, EC 3.5.3.23). Catalysed by succinylarginine dihydrolase: YPTS_2014.
(3) N2-Succinyl-L-ornithine <=> N-Succinyl-L-glutamate 5-semialdehyde. N2-Succinyl-L-ornithine + 2-Oxoglutarate <=> N-Succinyl-L-glutamate 5-semialdehyde + L-Glutamate (R04217, EC 2.6.1.81). Catalysed by succinylornithine aminotransferase: YPTS_2011.
(4) N-Succinyl-L-glutamate 5-semialdehyde <=> N-Succinyl-L-glutamate. N-Succinyl-L-glutamate 5-semialdehyde + NAD+ + H2O <=> N-Succinyl-L-glutamate + NADH + H+ (R05049, EC 1.2.1.71). Catalysed by succinylglutamic semialdehyde dehydrogenase: YPTS_2013.
(5) N-Succinyl-L-glutamate <=> L-Glutamate. N-Succinyl-L-glutamate + H2O <=> L-Glutamate + Succinate (R00411, EC 3.5.1.96). Catalysed by succinylglutamate desuccinylase: YPTS_2015.

Reaction sequence 45:
(1) GTP <=> (8S)-3',8-Cyclo-7,8-dihydroguanosine 5'-triphosphate. GTP + S-Adenosyl-L-methionine + Reduced acceptor <=> (8S)-3',8-Cyclo-7,8-dihydroguanosine 5'-triphosphate + 5'-Deoxyadenosine + L-Methionine + Acceptor (R09394, EC 4.1.99.22). Catalysed by GTP 3',8-cyclase: YPTS_1270.
(2) (8S)-3',8-Cyclo-7,8-dihydroguanosine 5'-triphosphate <=> Precursor Z. (8S)-3',8-Cyclo-7,8-dihydroguanosine 5'-triphosphate + H2O <=> Precursor Z + Diphosphate (R11372, EC 4.6.1.17). Catalysed by cyclic pyranopterin monophosphate synthase: YPTS_1271.
(3) Precursor Z <=> Molybdopterin. Precursor Z + 2 Thiocarboxy-[sulfur-carrier protein] <=> Molybdopterin + 2 Sulfur-carrier protein (R09395, EC 2.8.1.12). Catalysed by molybdopterin synthase catalytic subunit: YPTS_1273.
(4) Molybdopterin <=> Adenylated molybdopterin. ATP + Molybdopterin <=> Diphosphate + Adenylated molybdopterin (R09726, EC 2.7.7.75). Catalysed by molybdopterin adenylyltransferase: YPTS_0631.
(5) Adenylated molybdopterin <=> Molybdoenzyme molybdenum cofactor. Adenylated molybdopterin + Molybdate <=> Molybdoenzyme molybdenum cofactor + AMP + H2O (R09735, EC 2.10.1.1). Catalysed by molybdopterin molybdotransferase: YPTS_1619.

Reaction sequence 46 (genes listed for only part of it):
(1) L-Lysine <=> Cadaverine. L-Lysine <=> Cadaverine + CO2 (R00462, EC 4.1.1.18). Catalysed by lysine decarboxylase: YPTS_1651.
(2) Cadaverine <=> N-Hydroxycadaverine. Cadaverine + FADH2 + Oxygen <=> N-Hydroxycadaverine + FAD + H2O (R13598, EC 1.14.13.-). Catalysed by putrescine/cadaverine/1,3-diaminopropane N-hydroxylase: YPTS_1652.
(3) N-Hydroxycadaverine <=> N1-Hydroxy-N1-succinylcadaverine. N-Hydroxycadaverine + Succinyl-CoA <=> N1-Hydroxy-N1-succinylcadaverine + CoA (R13599, EC 2.3.1.-). Catalysed by hydroxycadaverine acyltransferase: YPTS_1653.
(4) N1-Hydroxy-N1-succinylcadaverine <=> Desferrioxamine G1. 3 N1-Hydroxy-N1-succinylcadaverine + ATP <=> Desferrioxamine G1 + Diphosphate + AMP + H2O (R13601, EC 6.3.2.-). Catalysed by desferrioxamine E synthetase: YPTS_1654.
(5) Desferrioxamine G1 <=> Desferrioxamine E. Desferrioxamine G1 + ATP <=> Desferrioxamine E + Diphosphate + AMP (R13602, EC 2.3.1.-). Catalysed by desferrioxamine E synthetase: YPTS_1654.
(6) From the product of step 2: N-Hydroxycadaverine <=> N-Hydroxy-N-acetylcadaverine. N-Hydroxycadaverine + Acetyl-CoA <=> N-Hydroxy-N-acetylcadaverine + CoA (R13600). Catalysed by hydroxycadaverine acyltransferase: YPTS_1653.
(7) N-Hydroxy-N-acetylcadaverine + N1-Hydroxy-N1-succinylcadaverine <=> Deferoxamine. Reaction R13603. No gene is listed for this step.

Reaction sequence 47:
(1) IMP <=> N6-(1,2-Dicarboxyethyl)-AMP. GTP + IMP + L-Aspartate <=> GDP + Orthophosphate + N6-(1,2-Dicarboxyethyl)-AMP (R01135, EC 6.3.4.4). Catalysed by adenylosuccinate synthase: YPTS_0459.
(2) N6-(1,2-Dicarboxyethyl)-AMP <=> AMP. N6-(1,2-Dicarboxyethyl)-AMP <=> Fumarate + AMP (R01083, EC 4.3.2.2). Catalysed by adenylosuccinate lyase: YPTS_2515.
(3) AMP <=> ADP. ATP + AMP <=> 2 ADP (R00127, EC 2.7.4.3). Catalysed by adenylate kinase: YPTS_1039.
(4) ADP <=> ATP. ATP + NDP <=> ADP + Nucleoside triphosphate (R00331, EC 2.7.4.6). Catalysed by nucleoside-diphosphate kinase: YPTS_2954.

Reaction sequence 48:
(1) D-Ribulose 5-phosphate <=> D-Arabinose 5-phosphate. D-Arabinose 5-phosphate <=> D-Ribulose 5-phosphate (R01530, EC 5.3.1.13). Catalysed by arabinose-5-phosphate isomerase: YPTS_3707.
(2) D-Arabinose 5-phosphate <=> 3-Deoxy-D-manno-octulosonate 8-phosphate. 3-Deoxy-D-manno-octulosonate 8-phosphate + Orthophosphate <=> Phosphoenolpyruvate + D-Arabinose 5-phosphate + H2O (R03254, EC 2.5.1.55). Catalysed by 2-dehydro-3-deoxyphosphooctonate aldolase (KDO 8-P synthase): YPTS_2067.
(3) 3-Deoxy-D-manno-octulosonate 8-phosphate <=> 3-Deoxy-D-manno-octulosonate. 3-Deoxy-D-manno-octulosonate 8-phosphate + H2O <=> 3-Deoxy-D-manno-octulosonate + Orthophosphate (R03350, EC 3.1.3.45). Catalysed by 3-deoxy-D-manno-octulosonate 8-phosphate phosphatase (KDO 8-P phosphatase): YPTS_3708.
(4) 3-Deoxy-D-manno-octulosonate <=> CMP-3-deoxy-D-manno-octulosonate. CTP + 3-Deoxy-D-manno-octulosonate <=> Diphosphate + CMP-3-deoxy-D-manno-octulosonate (R03351, EC 2.7.7.38). Catalysed by 3-deoxy-manno-octulosonate cytidylyltransferase (CMP-KDO synthetase): YPTS_1527.

Reaction sequence 49:
(1) Sulfate <=> Adenylyl sulfate. ATP + Sulfate <=> Diphosphate + Adenylyl sulfate (R00529, EC 2.7.7.4). Catalysed by sulfate adenylyltransferase subunit 1: YPTS_0800; sulfate adenylyltransferase subunit 2: YPTS_0799.
(2) Adenylyl sulfate <=> 3'-Phosphoadenylyl sulfate. ATP + Adenylyl sulfate <=> ADP + 3'-Phosphoadenylyl sulfate (R00509, EC 2.7.1.25). Catalysed by adenylylsulfate kinase: YPTS_0801.
(3) 3'-Phosphoadenylyl sulfate <=> Sulfite. Thioredoxin + 3'-Phosphoadenylyl sulfate <=> Thioredoxin disulfide + Sulfite + Adenosine 3',5'-bisphosphate (R02021, EC 1.8.4.8). Catalysed by phosphoadenosine phosphosulfate reductase: YPTS_0794.
(4) Sulfite <=> Hydrogen sulfide. Hydrogen sulfide + 3 NADP+ + 3 H2O <=> Sulfite + 3 NADPH + 3 H+ (R00858, EC 1.8.1.2). Catalysed by sulfite reductase (NADPH) flavoprotein alpha-component: YPTS_0792; sulfite reductase (NADPH) hemoprotein beta-component: YPTS_0793.

Reaction sequence 50:
(1) Glycine + Lipoylprotein <=> [Protein]-S8-aminomethyldihydrolipoyllysine + CO2 (R03425, EC 1.4.4.2). Catalysed by glycine cleavage system P protein (glycine dehydrogenase): YPTS_3311.
(2) [Protein]-S8-aminomethyldihydrolipoyllysine + Tetrahydrofolate <=> Dihydrolipoylprotein + 5,10-Methylenetetrahydrofolate + Ammonia (R04125, EC 2.1.2.10). Catalysed by glycine cleavage system T protein (aminomethyltransferase): YPTS_3313.
(3) Dihydrolipoylprotein <=> Lipoylprotein. Dihydrolipoylprotein + NAD+ <=> Lipoylprotein + NADH + H+ (R03815, EC 1.8.1.4). Catalysed by dihydrolipoyl dehydrogenase: YPTS_0124, YPTS_0745.
(4) From the substrate of step 2: Glycine + Tetrahydrofolate <=> Ammonia + 5,10-Methylenetetrahydrofolate. Glycine + Tetrahydrofolate + NAD+ <=> 5,10-Methylenetetrahydrofolate + Ammonia + CO2 + NADH + H+ (R01221, EC 1.4.1.27). Catalysed by glycine cleavage system P protein (glycine dehydrogenase): YPTS_3311; dihydrolipoyl dehydrogenase: YPTS_0124, YPTS_0745; glycine cleavage system T protein (aminomethyltransferase): YPTS_3313; glycine cleavage system H protein: YPTS_3312.

Reaction sequence 51:
(1) D-Galactose <=> alpha-D-Galactose (R10619, EC 5.1.3.3). Catalysed by aldose 1-epimerase: YPTS_1246.
(2) alpha-D-Galactose <=> alpha-D-Galactose 1-phosphate. ATP + alpha-D-Galactose <=> ADP + alpha-D-Galactose 1-phosphate (R01092, EC 2.7.1.6). Catalysed by galactokinase: YPTS_1247.
(3) alpha-D-Galactose 1-phosphate + UDP-glucose <=> UDP-alpha-D-galactose + D-Glucose 1-phosphate. UDP-glucose + alpha-D-Galactose 1-phosphate <=> D-Glucose 1-phosphate + UDP-alpha-D-galactose (R00955, EC 2.7.7.12). Catalysed by UDPglucose--hexose-1-phosphate uridylyltransferase: YPTS_1248.
(4) UDP-alpha-D-galactose <=> UDP-glucose. UDP-glucose <=> UDP-alpha-D-galactose (R00291, EC 5.1.3.2). Catalysed by UDP-glucose 4-epimerase: YPTS_1249.

Reaction sequence 52:
(1) 3-Methyl-2-oxobutanoic acid + Acetyl-CoA <=> alpha-Isopropylmalate. alpha-Isopropylmalate + CoA <=> Acetyl-CoA + 3-Methyl-2-oxobutanoic acid + H2O (R01213, EC 2.3.3.13). Catalysed by 2-isopropylmalate synthase: YPTS_0698.
(2) alpha-Isopropylmalate => (2R,3S)-3-Isopropylmalate. alpha-Isopropylmalate <=> 2-Isopropylmaleate + H2O (R03968, EC 4.2.1.33). Catalysed by 3-isopropylmalate/(R)-2-methylmalate dehydratase large subunit: YPTS_0696; 3-isopropylmalate/(R)-2-methylmalate dehydratase small subunit: YPTS_0695. Then: (2R,3S)-3-Isopropylmalate <=> 2-Isopropylmaleate + H2O (R04001, EC 4.2.1.33). Catalysed by 3-isopropylmalate/(R)-2-methylmalate dehydratase large subunit: YPTS_0696; 3-isopropylmalate/(R)-2-methylmalate dehydratase small subunit: YPTS_0695.
(3) (2R,3S)-3-Isopropylmalate <=> 4-Methyl-2-oxopentanoate. (2R,3S)-3-Isopropylmalate + NAD+ <=> (2S)-2-Isopropyl-3-oxosuccinate + NADH + H+ (R04426, EC 1.1.1.85). Catalysed by 3-isopropylmalate dehydrogenase: YPTS_0697. Then: 4-Methyl-2-oxopentanoate + CO2 <=> (2S)-2-Isopropyl-3-oxosuccinate (R01652). Non-enzymatic.

Reaction sequence 53 (genes listed for only part of it):
(1) Acetyl-CoA <=> Malonyl-CoA. ATP + Acetyl-CoA + HCO3- <=> ADP + Orthophosphate + Malonyl-CoA (R00742, EC 6.4.1.2). Catalysed by acetyl-CoA carboxylase, biotin carboxylase subunit: YPTS_3759; acetyl-CoA carboxylase carboxyl transferase subunit alpha: YPTS_3107; acetyl-CoA carboxylase carboxyl transferase subunit beta: YPTS_2711; acetyl-CoA carboxylase biotin carboxyl carrier protein: YPTS_3758.
(2) Malonyl-CoA <=> Malonyl-[acyl-carrier protein]. Malonyl-CoA + Acyl-carrier protein <=> CoA + Malonyl-[acyl-carrier protein] (R01626, EC 2.3.1.39). Catalysed by [acyl-carrier-protein] S-malonyltransferase: YPTS_1588, YPTS_2560.
(3) From the substrate of step 1: Acetyl-CoA <=> Acetyl-[acyl-carrier protein]. Reaction R01624. No gene is listed for this step.
(4) Acetyl-[acyl-carrier protein] + Malonyl-[acyl-carrier protein] <=> Acetoacetyl-[acp]. Reaction R04355 (YPTS_1580, YPTS_2721, YPTS_1554, YPTS_2557), as in step 1 of reaction sequence 1.
  Alternative to steps 3-4: Acetyl-CoA + Malonyl-[acyl-carrier protein] <=> Acetoacetyl-[acp]. Acetyl-CoA + Malonyl-[acyl-carrier protein] <=> Acetoacetyl-[acp] + CoA + CO2 (R10707, EC 2.3.1.180). Catalysed by 3-oxoacyl-[acyl-carrier-protein] synthase III: YPTS_2026, YPTS_2561.

Reaction sequence 54:
(1) Pyruvate + Thiamin diphosphate => 2-(alpha-Hydroxyethyl)thiamine diphosphate. Pyruvate + Thiamin diphosphate <=> 2-(alpha-Hydroxyethyl)thiamine diphosphate + CO2 (R00014, EC 1.2.4.1, 2.2.1.6). Catalysed by pyruvate dehydrogenase E1 component: YPTS_0743; acetolactate synthase I/II/III large subunit: YPTS_0143, YPTS_0702, YPTS_2294; acetolactate synthase I/III small subunit: YPTS_0703, YPTS_2295; acetolactate synthase II small subunit: YPTS_0144.
(2) 2-(alpha-Hydroxyethyl)thiamine diphosphate + Enzyme N6-(lipoyl)lysine <=> [Dihydrolipoyllysine-residue acetyltransferase] S-acetyldihydrolipoyllysine + Thiamin diphosphate (R03270, EC 1.2.4.1). Catalysed by pyruvate dehydrogenase E1 component: YPTS_0743.
(3) [Dihydrolipoyllysine-residue acetyltransferase] S-acetyldihydrolipoyllysine => Acetyl-CoA + Enzyme N6-(dihydrolipoyl)lysine. Acetyl-CoA + Enzyme N6-(dihydrolipoyl)lysine <=> CoA + [Dihydrolipoyllysine-residue acetyltransferase] S-acetyldihydrolipoyllysine (R02569, EC 2.3.1.12). Catalysed by pyruvate dehydrogenase E2 component (dihydrolipoyllysine-residue acetyltransferase): YPTS_0744.
  Alternative to steps 1-3: Pyruvate <=> Acetyl-CoA. Pyruvate + CoA + NAD+ <=> Acetyl-CoA + CO2 + NADH + H+ (R00209, EC 1.2.1.104). Catalysed by pyruvate dehydrogenase E1 component: YPTS_0743; dihydrolipoyl dehydrogenase: YPTS_0124, YPTS_0745; pyruvate dehydrogenase E2 component (dihydrolipoyllysine-residue acetyltransferase): YPTS_0744. Alternatively: 2 Reduced ferredoxin + Acetyl-CoA + CO2 + 2 H+ <=> 2 Oxidized ferredoxin + Pyruvate + CoA (R01196, EC 1.2.7.1). Catalysed by pyruvate-ferredoxin/flavodoxin oxidoreductase: YPTS_2329. Alternatively: Pyruvate + CoA + Oxidized flavodoxin <=> Acetyl-CoA + CO2 + Reduced flavodoxin (R10866, EC 1.2.8.1). Catalysed by pyruvate-ferredoxin/flavodoxin oxidoreductase: YPTS_2329.
(4) Enzyme N6-(dihydrolipoyl)lysine <=> Enzyme N6-(lipoyl)lysine. Reaction R07618 (YPTS_0124, YPTS_0745), as in step 6 of reaction sequence 6.

Reaction sequence 55 (genes listed for only part of it):
(1) D-Glucose 1-phosphate <=> UDP-glucose. UTP + D-Glucose 1-phosphate <=> Diphosphate + UDP-glucose (R00289, EC 2.7.7.9). Catalysed by UTP--glucose-1-phosphate uridylyltransferase: YPTS_1661, YPTS_1662.
(2) UDP-glucose <=> Amylose. Reaction R00292. No gene is listed for this step.
(3) From the substrate of step 1: D-Glucose 1-phosphate <=> ADP-glucose. ATP + D-Glucose 1-phosphate <=> Diphosphate + ADP-glucose (R00948, EC 2.7.7.27). Catalysed by glucose-1-phosphate adenylyltransferase: YPTS_3982.
(4) ADP-glucose <=> Amylose. ADP-glucose + Amylose <=> ADP + Amylose (R02421, EC 2.4.1.21). Catalysed by starch synthase: YPTS_3981.
(5) Amylose <=> Starch (R02110, EC 2.4.1.18). Catalysed by 1,4-alpha-glucan branching enzyme: YPTS_3984.

Reaction sequence 56:
(1) Octanoyl-[acp] <=> [Lipoyl-carrier protein E2]-N6-octanoyl-L-lysine. Octanoyl-[acp] + Lipoyl-carrier protein E2 <=> [Lipoyl-carrier protein E2]-N6-octanoyl-L-lysine + Acyl-carrier protein (R12427, EC 2.3.1.181). Catalysed by lipoyl(octanoyl) transferase: YPTS_1149.
(2) [Lipoyl-carrier protein E2]-N6-octanoyl-L-lysine <=> Enzyme N6-(dihydrolipoyl)lysine. [Lipoyl-carrier protein E2]-N6-octanoyl-L-lysine + [Fe-S] cluster scaffold protein carrying a [4Fe-4S]2+ cluster + 2 S-Adenosyl-L-methionine + 2 Reduced [2Fe-2S] ferredoxin + 8 H+ <=> Enzyme N6-(dihydrolipoyl)lysine + [Fe-S] cluster scaffold protein + 2 Hydrogen sulfide + 4 Fe2+ + 2 L-Methionine + 2 5'-Deoxyadenosine + 2 Oxidized [2Fe-2S] ferredoxin (R12423, EC 2.8.1.8). Catalysed by lipoyl synthase: YPTS_1148.
(3) From the substrate of step 1: Octanoyl-[acp] <=> [Glycine cleavage system H]-N6-octanoyl-L-lysine. Octanoyl-[acp] + Glycine cleavage system H <=> [Glycine cleavage system H]-N6-octanoyl-L-lysine + Acyl-carrier protein (R12428, EC 2.3.1.181). Catalysed by lipoyl(octanoyl) transferase: YPTS_1149.
(4) [Glycine cleavage system H]-N6-octanoyl-L-lysine <=> Dihydrolipoylprotein. [Glycine cleavage system H]-N6-octanoyl-L-lysine + [Fe-S] cluster scaffold protein carrying a [4Fe-4S]2+ cluster + 2 S-Adenosyl-L-methionine + 2 Reduced [2Fe-2S] ferredoxin + 8 H+ <=> Dihydrolipoylprotein + [Fe-S] cluster scaffold protein + 2 Hydrogen sulfide + 4 Fe2+ + 2 L-Methionine + 2 5'-Deoxyadenosine + 2 Oxidized [2Fe-2S] ferredoxin (R12424, EC 2.8.1.8). Catalysed by lipoyl synthase: YPTS_1148.

Reaction sequence 57:
(1) L-Lysine <=> N6-Hydroxy-L-lysine. L-Lysine + Oxygen + NADPH + H+ <=> N6-Hydroxy-L-lysine + NADP+ + H2O (R00448, EC 1.14.13.59). Catalysed by lysine N6-hydroxylase: YPTS_3402.
(2) N6-Hydroxy-L-lysine <=> N6-Acetyl-N6-hydroxy-L-lysine. Acetyl-CoA + N6-Hydroxy-L-lysine <=> CoA + N6-Acetyl-N6-hydroxy-L-lysine (R03168, EC 2.3.1.102). Catalysed by acetyl CoA:N6-hydroxylysine acetyl transferase: YPTS_3400.
(3) N6-Acetyl-N6-hydroxy-L-lysine + Citrate <=> N2-Citryl-N6-acetyl-N6-hydroxy-L-lysine. Citrate + N6-Acetyl-N6-hydroxy-L-lysine + ATP <=> N2-Citryl-N6-acetyl-N6-hydroxy-L-lysine + AMP + Diphosphate (R10090, EC 6.3.2.38). Catalysed by N2-citryl-N6-acetyl-N6-hydroxylysine synthase: YPTS_3399.
(4) N2-Citryl-N6-acetyl-N6-hydroxy-L-lysine <=> Aerobactin. N2-Citryl-N6-acetyl-N6-hydroxy-L-lysine + N6-Acetyl-N6-hydroxy-L-lysine + ATP <=> Aerobactin + AMP + Diphosphate (R10091, EC 6.3.2.39). Catalysed by aerobactin synthase: YPTS_3401.

Reaction sequence 58:
(1) Sedoheptulose 7-phosphate <=> D-glycero-alpha-D-manno-Heptose 7-phosphate (R09769, EC 5.3.1.28). Catalysed by D-sedoheptulose 7-phosphate isomerase: YPTS_0926, YPTS_1056.
(2) D-glycero-alpha-D-manno-Heptose 7-phosphate <=> D-glycero-alpha-D-manno-Heptose 1,7-bisphosphate. D-glycero-alpha-D-manno-Heptose 7-phosphate + ATP <=> D-glycero-alpha-D-manno-Heptose 1,7-bisphosphate + ADP (R09770, EC 2.7.1.168). Catalysed by D-glycero-alpha-D-manno-heptose-7-phosphate kinase: YPTS_1055.
(3) D-glycero-alpha-D-manno-Heptose 1,7-bisphosphate <=> D-glycero-alpha-D-manno-Heptose 1-phosphate. D-glycero-alpha-D-manno-Heptose 1,7-bisphosphate + H2O <=> D-glycero-alpha-D-manno-Heptose 1-phosphate + Orthophosphate (R09771, EC 3.1.3.83). Catalysed by D-glycero-D-manno-heptose 1,7-bisphosphate phosphatase: YPTS_1058, YPTS_3092.
(4) D-glycero-alpha-D-manno-Heptose 1-phosphate <=> GDP-D-glycero-alpha-D-manno-heptose. D-glycero-alpha-D-manno-Heptose 1-phosphate + GTP <=> GDP-D-glycero-alpha-D-manno-heptose + Diphosphate (R09772, EC 2.7.7.71). Catalysed by D-glycero-alpha-D-manno-heptose 1-phosphate guanylyltransferase: YPTS_1057.

Reaction sequence 59:
(1) D-Glucose 1-phosphate <=> dTDP-glucose. dTTP + D-Glucose 1-phosphate <=> Diphosphate + dTDP-glucose (R02328, EC 2.7.7.24). Catalysed by glucose-1-phosphate thymidylyltransferase: YPTS_0185.
(2) dTDP-glucose <=> dTDP-4-oxo-6-deoxy-D-glucose. dTDP-glucose <=> dTDP-4-oxo-6-deoxy-D-glucose + H2O (R06513, EC 4.2.1.46). Catalysed by dTDP-glucose 4,6-dehydratase: YPTS_0184.
(3) dTDP-4-oxo-6-deoxy-D-glucose <=> dTDP-4-amino-4,6-dideoxy-D-galactose. dTDP-4-amino-4,6-dideoxy-D-galactose + 2-Oxoglutarate <=> dTDP-4-oxo-6-deoxy-D-glucose + L-Glutamate (R04438, EC 2.6.1.59). Catalysed by dTDP-4-amino-4,6-dideoxygalactose transaminase: YPTS_0187.
(4) dTDP-4-amino-4,6-dideoxy-D-galactose <=> dTDP-4-acetamido-4,6-dideoxy-alpha-D-galactose. Acetyl-CoA + dTDP-4-amino-4,6-dideoxy-D-galactose <=> CoA + dTDP-4-acetamido-4,6-dideoxy-alpha-D-galactose (R10142, EC 2.3.1.210). Catalysed by dTDP-4-amino-4,6-dideoxy-D-galactose acyltransferase: YPTS_0186.

Reaction sequence 60:
(1) 3-Phospho-D-glycerate <=> 3-Phosphonooxypyruvate. 3-Phospho-D-glycerate + NAD+ <=> 3-Phosphonooxypyruvate + NADH + H+ (R01513, EC 1.1.1.95). Catalysed by D-3-phosphoglycerate dehydrogenase / 2-oxoglutarate reductase: YPTS_1412, YPTS_3321.
(2) 3-Phosphonooxypyruvate <=> O-Phospho-L-serine. O-Phospho-L-serine + 2-Oxoglutarate <=> 3-Phosphonooxypyruvate + L-Glutamate (R04173, EC 2.6.1.52). Catalysed by phosphoserine aminotransferase: YPTS_1515.
(3) O-Phospho-L-serine <=> L-Serine. O-Phospho-L-serine + H2O <=> L-Serine + Orthophosphate (R00582, EC 3.1.3.3). Catalysed by phosphoserine phosphatase: YPTS_0608.

Reaction sequence 61:
(1) Chorismate <=> Prephenate (R01715, EC 5.4.99.5). Catalysed by chorismate mutase: YPTS_1478; chorismate mutase / prephenate dehydratase: YPTS_0881; chorismate mutase / prephenate dehydrogenase: YPTS_0878.
(2) Prephenate <=> Phenylpyruvate. Prephenate <=> Phenylpyruvate + H2O + CO2 (R01373, EC 4.2.1.51, 4.2.1.91). Catalysed by cyclohexadienyl dehydratase: YPTS_0823; chorismate mutase / prephenate dehydratase: YPTS_0881.
(3) Phenylpyruvate <=> L-Phenylalanine. L-Phenylalanine + 2-Oxoglutarate <=> Phenylpyruvate + L-Glutamate (R00694, EC 2.6.1.1, 2.6.1.57, 2.6.1.9). Catalysed by aspartate aminotransferase: YPTS_1536; histidinol-phosphate aminotransferase: YPTS_1669; aromatic-amino-acid transaminase: YPTS_0400.

Reaction sequence 62:
(1) Chorismate <=> Prephenate. Reaction R01715 (YPTS_1478, YPTS_0881, YPTS_0878), as in step 1 of reaction sequence 61.
(2) Prephenate <=> 3-(4-Hydroxyphenyl)pyruvate. Prephenate + NAD+ <=> 3-(4-Hydroxyphenyl)pyruvate + CO2 + NADH + H+ (R01728, EC 1.3.1.12). Catalysed by chorismate mutase / prephenate dehydrogenase: YPTS_0878.
(3) 3-(4-Hydroxyphenyl)pyruvate <=> L-Tyrosine. L-Tyrosine + 2-Oxoglutarate <=> 3-(4-Hydroxyphenyl)pyruvate + L-Glutamate (R00734, EC 2.6.1.1, 2.6.1.57, 2.6.1.9). Catalysed by aspartate aminotransferase: YPTS_1536; histidinol-phosphate aminotransferase: YPTS_1669; aromatic-amino-acid transaminase: YPTS_0400.

Reaction sequence 63:
(1) L-Glutamate <=> L-Glutamyl 5-phosphate. ATP + L-Glutamate <=> ADP + L-Glutamyl 5-phosphate (R00239, EC 2.7.2.11). Catalysed by glutamate 5-kinase: YPTS_0946.
(2) L-Glutamyl 5-phosphate <=> L-Glutamate 5-semialdehyde. L-Glutamate 5-semialdehyde + Orthophosphate + NADP+ <=> L-Glutamyl 5-phosphate + NADPH + H+ (R03313, EC 1.2.1.41). Catalysed by glutamate-5-semialdehyde dehydrogenase: YPTS_0947.
(3) L-Glutamate 5-semialdehyde <=> (S)-1-Pyrroline-5-carboxylate. L-Glutamate 5-semialdehyde <=> (S)-1-Pyrroline-5-carboxylate + H2O (R03314). Non-enzymatic.
(4) (S)-1-Pyrroline-5-carboxylate <=> L-Proline. L-Proline + NADP+ <=> (S)-1-Pyrroline-5-carboxylate + NADPH + H+ (R01251, EC 1.5.1.2). Catalysed by pyrroline-5-carboxylate reductase: YPTS_3347.

Reaction sequence 64:
(1) Choline <=> Betaine aldehyde. Choline + Acceptor <=> Betaine aldehyde + Reduced acceptor (R01025, EC 1.1.99.1). Catalysed by choline dehydrogenase: YPTS_1275.
(2) Betaine aldehyde <=> Betaine. Betaine aldehyde + NAD+ + H2O <=> Betaine + NADH + 2 H+ (R02565, EC 1.2.1.8). Catalysed by betaine-aldehyde dehydrogenase: YPTS_1276. Alternatively: Betaine aldehyde + NADP+ + H2O <=> Betaine + NADPH + 2 H+ (R02566, EC 1.2.1.8). Catalysed by betaine-aldehyde dehydrogenase: YPTS_1276.

Reaction sequence 65:
(1) Nitrate <=> Nitrite. Nitrite + Acceptor + H2O <=> Nitrate + Reduced acceptor (R00798, EC 1.7.99.-). Catalysed by nitrate reductase (cytochrome): YPTS_2864; nitrate reductase (cytochrome), electron transfer subunit: YPTS_2863. Alternatively: 2 Ferrocytochrome + Nitrate <=> 2 Ferricytochrome + Nitrite + H2O (R03071, EC 1.9.6.1). Catalysed by nitrate reductase (cytochrome): YPTS_2864.
(2) Nitrite <=> Ammonia. Ammonia + 3 NAD+ + 2 H2O <=> Nitrite + 3 NADH + 3 H+ (R00787, EC 1.7.1.15). Catalysed by nitrite reductase (NADH) large subunit: YPTS_3935; nitrite reductase (NADH) small subunit: YPTS_3936.

Reaction sequence 66:
(1) Phosphatidate <=> CDP-diacylglycerol. CTP + Phosphatidate <=> Diphosphate + CDP-diacylglycerol (R01799, EC 2.7.7.41). Catalysed by phosphatidate cytidylyltransferase: YPTS_1093, YPTS_3117.
(2) CDP-diacylglycerol <=> Phosphatidylserine. CDP-diacylglycerol + L-Serine <=> CMP + Phosphatidylserine (R01800, EC 2.7.8.8). Catalysed by CDP-diacylglycerol---serine O-phosphatidyltransferase: YPTS_0892.
(3) Phosphatidylserine <=> Phosphatidylethanolamine. Phosphatidylserine <=> Phosphatidylethanolamine + CO2 (R02055, EC 4.1.1.65). Catalysed by phosphatidylserine decarboxylase: YPTS_0442.

Reaction sequence 67:
(1) Carbamoyl phosphate + L-Ornithine <=> L-Citrulline. Carbamoyl phosphate + L-Ornithine <=> Orthophosphate + L-Citrulline (R01398, EC 2.1.3.3). Catalysed by ornithine carbamoyltransferase: YPTS_0557.
(2) L-Citrulline + L-Aspartate <=> N-(L-Arginino)succinate. ATP + L-Citrulline + L-Aspartate <=> AMP + Diphosphate + N-(L-Arginino)succinate (R01954, EC 6.3.4.5). Catalysed by argininosuccinate synthase: YPTS_1693.
(3) N-(L-Arginino)succinate <=> L-Arginine + Fumarate. N-(L-Arginino)succinate <=> Fumarate + L-Arginine (R01086, EC 4.3.2.1). Catalysed by argininosuccinate lyase: YPTS_0118.

Name of this pathway: Metabolic pathways - Yersinia pseudotuberculosis PB1/+ (serotype 1B)
KEGG pathway ypb01100
